Methionine Metabolism in an organism or community that the file does not name
Subsystem of bin.5.permissive (franciscozorrilla/metaGEM), a genome-scale metabolic model of an organism or community that the file does not name. It holds 8 reactions and 2 genes.
The model file names no subsystems; reactions are grouped by the subsystem or pathway that their identifiers have in BiGG, VMH, KEGG or MetaCyc, so a group may be only a fragment of its pathway.

reaction | equation | compartment | EC | gene rule | PMID
Adenosylhomocysteinase | S-Adenosyl-L-homocysteine + H2O ⇌ Adenosine + L-Homocysteine | cytosol | 3.3.1.1 | - | -
Homoserine O-succinyltransferase | L-Homoserine + Succinyl-CoA → CoA + O-Succinyl-L-homoserine | cytosol | 2.3.1.46 | - | -
Methionine adenosyltransferase | ATP + H2O + L-Methionine → S-Adenosyl-L-methionine + Phosphate + Diphosphate | cytosol | 2.5.1.6 | NODE_181_length_3312_cov_2_496776 | -
Methionine g lyase | H2O + L-Methionine → 2-Oxobutanoate + Ammonium + Methanethiol | cytosol | 4.4.1.11 | NODE_181_length_3312_cov_2_496776 | -
Methionine oxidation (spontaneous) | Hydrogen peroxide + L-Methionine → H2O + L-Methionine Sulfoxide | cytosol | - | none (spontaneous) | -
L-methionine-S-oxide reductase | L-Methionine Sulfoxide + Reduced thioredoxin → H2O + L-Methionine + Oxidized thioredoxin | cytosol | 1.8.4.14 | NODE_171_length_3460_cov_2_126872 | -
Methionine oxidation 2 (spontaneous) | Hydrogen peroxide + L-Methionine → H2O + L-methionine-R-sulfoxide | cytosol | - | none (spontaneous) | -
L-methionine-R-sulfoxide reductase | L-methionine-R-sulfoxide + Reduced thioredoxin → H2O + L-Methionine + Oxidized thioredoxin | cytosol | 1.8.4.14 | NODE_171_length_3460_cov_2_126872 | -